One subsystem of bin_022 (David-Lee86/min-com-choc), a genome-scale metabolic model of an organism or community that the file does not name: 5 reactions and 18 genes.

1. D-Glucose-1-phosphate phosphohydrolase
   H2O + α-D-glucopyranose 1-phosphate → phosphate + D-glucopyranose  (cytosol)
   Genes: bin_022_contig34_874_1605_+

2. ATP:D-glucose 6-phosphotransferase
   D-glucopyranose + ATP → D-glucopyranose 6-phosphate + ADP + H+  (cytosol)
   Genes: (bin_022_contig63_2367_3335_+) or (bin_022_contig111_35024_35992_+)

3. alpha-D-Glucose 1-phosphate 1,6-phosphomutase
   α-D-glucopyranose 1-phosphate ⇌ D-glucopyranose 6-phosphate  (cytosol)
   Genes: bin_022_contig103_29260_30906_+

4. D-Glucono-1,5-lactone lactonohydrolase
   D-glucono-1,5-lactone + H2O → H+ + D-gluconate  (cytosol)
   Genes: (bin_022_contig17_7156_7476_+) or (bin_022_contig16_45466_46014_-) or (bin_022_contig17_6353_6952_+) or (bin_022_contig3_15587_15835_+) or (bin_022_contig16_46039_46293_-) or (bin_022_contig61_22682_23710_-) or (bin_022_contig17_6816_7169_+)

5. D-glucose:ubiquinone oxidoreductase
   a ubiquinone [cytosol] + D-glucopyranose [extracellular] → a ubiquinol [cytosol] + D-glucono-1,5-lactone [extracellular]
   Genes: (bin_022_contig72_98786_99604_-) or (bin_022_contig44_25637_27097_-) or (bin_022_contig72_100670_101269_-) or (bin_022_contig118_8769_9398_-) or (bin_022_contig44_27171_28109_-) or (bin_022_contig113_1_252_-) or (bin_022_contig118_9520_10947_-)

Genes: bin_022_contig34_874_1605_+, bin_022_contig17_7156_7476_+, bin_022_contig16_45466_46014_-, bin_022_contig17_6353_6952_+, bin_022_contig3_15587_15835_+, bin_022_contig16_46039_46293_-, bin_022_contig61_22682_23710_-, bin_022_contig17_6816_7169_+, bin_022_contig72_98786_99604_-, bin_022_contig44_25637_27097_-, bin_022_contig72_100670_101269_-, bin_022_contig118_8769_9398_-, bin_022_contig44_27171_28109_-, bin_022_contig113_1_252_-, bin_022_contig118_9520_10947_-, bin_022_contig103_29260_30906_+, bin_022_contig63_2367_3335_+, bin_022_contig111_35024_35992_+

Subsystem: glucose and glucose-1-phosphate degradation